MAGs_co_1366 (ParkinsonLab/ChickenGIT_modeling), a genome-scale metabolic model of an organism or community that the file does not name: subsystems with one or two reactions (part 1 of 2)

(aminomethyl)phosphonate degradation
1. diphosphate phosphohydrolase (rxn00001_c0), EC 3.6.1.1
   H2O + PPi => 2 Phosphate + H+  (cytosol)
   Genes: MAGs_co_1366_fna69_3128_3643
2. Triphosphate phosphohydrolase (rxn00106_c0), EC 3.6.1.1
   H2O + Triphosphate => PPi + Phosphate + H+  (cytosol)
   Genes: MAGs_co_1366_fna69_3128_3643

glyphosate degradation III
1. diphosphate phosphohydrolase (rxn00001_c0), EC 3.6.1.1
   H2O + PPi => 2 Phosphate + H+  (cytosol)
   Genes: MAGs_co_1366_fna69_3128_3643
2. Triphosphate phosphohydrolase (rxn00106_c0), EC 3.6.1.1
   H2O + Triphosphate => PPi + Phosphate + H+  (cytosol)
   Genes: MAGs_co_1366_fna69_3128_3643

PWY2B4Q-9
1. ATP phosphohydrolase (protein-secreting) (rxn00062_c0), EC 7.1.2.2, 3.6.3.14
   H2O + ATP => Phosphate + H+ + ADP  (cytosol)
   Genes: (MAGs_co_1366_fna11_14711_16237 and MAGs_co_1366_fna11_17390_18766) or MAGs_co_1366_fna32_7445_5724 or MAGs_co_1366_fna59_6379_4676

arsenate detoxification III (mycothiol)
1. ATP phosphohydrolase (protein-secreting) (rxn00062_c0), EC 7.1.2.2, 3.6.3.14
   H2O + ATP => Phosphate + H+ + ADP  (cytosol)
   Genes: (MAGs_co_1366_fna11_14711_16237 and MAGs_co_1366_fna11_17390_18766) or MAGs_co_1366_fna32_7445_5724 or MAGs_co_1366_fna59_6379_4676
2. ATP phosphohydrolase (ferric-ion-transporting) (rxn05195_c0), EC 3.6.3.30, 7.2.2.e
   H2O [cytosol] + ATP [cytosol] + fe3 [extracellular space] => Phosphate [cytosol] + H+ [cytosol] + ADP [cytosol] + fe3 [cytosol]
   Genes: MAGs_co_1366_fna10_19012_21099 or MAGs_co_1366_fna154_16_1086 or MAGs_co_1366_fna83_7116_5890

oleandomycin activation/inactivation
1. ATP phosphohydrolase (protein-secreting) (rxn00062_c0), EC 7.1.2.2, 3.6.3.14
   H2O + ATP => Phosphate + H+ + ADP  (cytosol)
   Genes: (MAGs_co_1366_fna11_14711_16237 and MAGs_co_1366_fna11_17390_18766) or MAGs_co_1366_fna32_7445_5724 or MAGs_co_1366_fna59_6379_4676
2. xenobiotic-transporting ATPase (rxn05641_c0), EC 7.6.2.2, 3.6.3.44
   H2O [cytosol] + ATP [cytosol] + Puromycin [cytosol] => Phosphate [cytosol] + H+ [cytosol] + ADP [cytosol] + Puromycin [extracellular space]
   Genes: MAGs_co_1366_fna32_7445_5724 or MAGs_co_1366_fna59_6379_4676

poly(ribitol phosphate) wall teichoic acid biosynthesis I (B. subtilis)
1. ATP phosphohydrolase (protein-secreting) (rxn00062_c0), EC 7.1.2.2, 3.6.3.14
   H2O + ATP => Phosphate + H+ + ADP  (cytosol)
   Genes: (MAGs_co_1366_fna11_14711_16237 and MAGs_co_1366_fna11_17390_18766) or MAGs_co_1366_fna32_7445_5724 or MAGs_co_1366_fna59_6379_4676

poly(ribitol phosphate) wall teichoic acid biosynthesis II (S. aureus)
1. ATP phosphohydrolase (protein-secreting) (rxn00062_c0), EC 7.1.2.2, 3.6.3.14
   H2O + ATP => Phosphate + H+ + ADP  (cytosol)
   Genes: (MAGs_co_1366_fna11_14711_16237 and MAGs_co_1366_fna11_17390_18766) or MAGs_co_1366_fna32_7445_5724 or MAGs_co_1366_fna59_6379_4676

poly(3-O-beta-D-glucopyranosyl-N-acetylgalactosamine 1-phosphate) wall teichoic acid biosynthesis
1. ATP phosphohydrolase (protein-secreting) (rxn00062_c0), EC 7.1.2.2, 3.6.3.14
   H2O + ATP => Phosphate + H+ + ADP  (cytosol)
   Genes: (MAGs_co_1366_fna11_14711_16237 and MAGs_co_1366_fna11_17390_18766) or MAGs_co_1366_fna32_7445_5724 or MAGs_co_1366_fna59_6379_4676

arsenate detoxification II
1. ATP phosphohydrolase (protein-secreting) (rxn00062_c0), EC 7.1.2.2, 3.6.3.14
   H2O + ATP => Phosphate + H+ + ADP  (cytosol)
   Genes: (MAGs_co_1366_fna11_14711_16237 and MAGs_co_1366_fna11_17390_18766) or MAGs_co_1366_fna32_7445_5724 or MAGs_co_1366_fna59_6379_4676
2. ATP phosphohydrolase (ferric-ion-transporting) (rxn05195_c0), EC 3.6.3.30, 7.2.2.e
   H2O [cytosol] + ATP [cytosol] + fe3 [extracellular space] => Phosphate [cytosol] + H+ [cytosol] + ADP [cytosol] + fe3 [cytosol]
   Genes: MAGs_co_1366_fna10_19012_21099 or MAGs_co_1366_fna154_16_1086 or MAGs_co_1366_fna83_7116_5890

molybdenum cofactor biosynthesis
1. ATP phosphohydrolase (protein-secreting) (rxn00062_c0), EC 7.1.2.2, 3.6.3.14
   H2O + ATP => Phosphate + H+ + ADP  (cytosol)
   Genes: (MAGs_co_1366_fna11_14711_16237 and MAGs_co_1366_fna11_17390_18766) or MAGs_co_1366_fna32_7445_5724 or MAGs_co_1366_fna59_6379_4676

roxarsone degradation I
1. ATP phosphohydrolase (protein-secreting) (rxn00062_c0), EC 7.1.2.2, 3.6.3.14
   H2O + ATP => Phosphate + H+ + ADP  (cytosol)
   Genes: (MAGs_co_1366_fna11_14711_16237 and MAGs_co_1366_fna11_17390_18766) or MAGs_co_1366_fna32_7445_5724 or MAGs_co_1366_fna59_6379_4676
2. ATP phosphohydrolase (ferric-ion-transporting) (rxn05195_c0), EC 3.6.3.30, 7.2.2.e
   H2O [cytosol] + ATP [cytosol] + fe3 [extracellular space] => Phosphate [cytosol] + H+ [cytosol] + ADP [cytosol] + fe3 [cytosol]
   Genes: MAGs_co_1366_fna10_19012_21099 or MAGs_co_1366_fna154_16_1086 or MAGs_co_1366_fna83_7116_5890

PWY-8421
1. ATP phosphohydrolase (protein-secreting) (rxn00062_c0), EC 7.1.2.2, 3.6.3.14
   H2O + ATP => Phosphate + H+ + ADP  (cytosol)
   Genes: (MAGs_co_1366_fna11_14711_16237 and MAGs_co_1366_fna11_17390_18766) or MAGs_co_1366_fna32_7445_5724 or MAGs_co_1366_fna59_6379_4676

PWY-8422
1. ATP phosphohydrolase (protein-secreting) (rxn00062_c0), EC 7.1.2.2, 3.6.3.14
   H2O + ATP => Phosphate + H+ + ADP  (cytosol)
   Genes: (MAGs_co_1366_fna11_14711_16237 and MAGs_co_1366_fna11_17390_18766) or MAGs_co_1366_fna32_7445_5724 or MAGs_co_1366_fna59_6379_4676

PWY-8423
1. ATP phosphohydrolase (protein-secreting) (rxn00062_c0), EC 7.1.2.2, 3.6.3.14
   H2O + ATP => Phosphate + H+ + ADP  (cytosol)
   Genes: (MAGs_co_1366_fna11_14711_16237 and MAGs_co_1366_fna11_17390_18766) or MAGs_co_1366_fna32_7445_5724 or MAGs_co_1366_fna59_6379_4676

poly(glycerol phosphate) wall teichoic acid biosynthesis
1. ATP phosphohydrolase (protein-secreting) (rxn00062_c0), EC 7.1.2.2, 3.6.3.14
   H2O + ATP => Phosphate + H+ + ADP  (cytosol)
   Genes: (MAGs_co_1366_fna11_14711_16237 and MAGs_co_1366_fna11_17390_18766) or MAGs_co_1366_fna32_7445_5724 or MAGs_co_1366_fna59_6379_4676

PI-ABC-TRANS
1. ATP phosphohydrolase (protein-secreting) (rxn00062_c0), EC 7.1.2.2, 3.6.3.14
   H2O + ATP => Phosphate + H+ + ADP  (cytosol)
   Genes: (MAGs_co_1366_fna11_14711_16237 and MAGs_co_1366_fna11_17390_18766) or MAGs_co_1366_fna32_7445_5724 or MAGs_co_1366_fna59_6379_4676
2. phosphate-transporting ATPase (rxn05145_c0), EC 3.6.3.27, 3.A.1.7.-, 7.3.2.1
   H2O [cytosol] + ATP [cytosol] + Phosphate [extracellular space] => 2 Phosphate [cytosol] + H+ [cytosol] + ADP [cytosol]
   Genes: MAGs_co_1366_fna254_40_1029

EXC-STARCH-N27
1. ATP phosphohydrolase (protein-secreting) (rxn00062_c0), EC 7.1.2.2, 3.6.3.14
   H2O + ATP => Phosphate + H+ + ADP  (cytosol)
   Genes: (MAGs_co_1366_fna11_14711_16237 and MAGs_co_1366_fna11_17390_18766) or MAGs_co_1366_fna32_7445_5724 or MAGs_co_1366_fna59_6379_4676

NA-F0F1ATPSYN
1. ATP phosphohydrolase (protein-secreting) (rxn00062_c0), EC 7.1.2.2, 3.6.3.14
   H2O + ATP => Phosphate + H+ + ADP  (cytosol)
   Genes: (MAGs_co_1366_fna11_14711_16237 and MAGs_co_1366_fna11_17390_18766) or MAGs_co_1366_fna32_7445_5724 or MAGs_co_1366_fna59_6379_4676
2. Na+ F1FO ATP synthase (rxn90055_c0), EC 7.2.2.1, 3.6.3.15
   Phosphate [cytosol] + H+ [cytosol] + ADP [cytosol] + 4 Na+ [extracellular space] => H2O [cytosol] + ATP [cytosol] + 4 Na+ [cytosol]
   Genes: MAGs_co_1366_fna11_14711_16237 and MAGs_co_1366_fna11_17387_18796

NAD salvage pathway III (to nicotinamide riboside)
1. NAD+ phosphohydrolase (rxn00076_c0), EC 3.6.1.23, 3.6.1.9, 3.6.1.19
   H2O + NAD => 2 H+ + AMP + Nicotinamide ribonucleotide  (cytosol)
2. Deamino-NAD+ nucleotidohydrolase (rxn02154_c0), EC 3.6.1.23, 3.6.1.9, 3.6.1.19
   H2O + Deamido-NAD => 2 H+ + AMP + Nicotinate ribonucleotide  (cytosol)

NAD salvage pathway II (PNC IV cycle)
1. NAD+ phosphohydrolase (rxn00076_c0), EC 3.6.1.23, 3.6.1.9, 3.6.1.19
   H2O + NAD => 2 H+ + AMP + Nicotinamide ribonucleotide  (cytosol)
2. Deamino-NAD+ nucleotidohydrolase (rxn02154_c0), EC 3.6.1.23, 3.6.1.9, 3.6.1.19
   H2O + Deamido-NAD => 2 H+ + AMP + Nicotinate ribonucleotide  (cytosol)

adenosine ribonucleotides de novo biosynthesis
1. ATP:AMP phosphotransferase (rxn00097_c0), EC 2.7.4.3
   H+ + ATP + AMP <=> 2 ADP  (cytosol)
   Genes: MAGs_co_1366_fna55_5228_5869
2. ATP:dAMP phosphotransferase (rxn01127_c0), EC 2.7.4.3
   H+ + ATP + dAMP <=> ADP + dADP  (cytosol)
   Genes: MAGs_co_1366_fna55_5228_5869

L-methionine degradation I (to L-homocysteine)
1. ATP:L-methionine S-adenosyltransferase (rxn00126_c0), EC 2.5.1.6, 2.4.2.13
   H2O + ATP + L-Methionine => PPi + Phosphate + H+ + S-Adenosyl-L-methionine  (cytosol)
   Genes: MAGs_co_1366_fna60_8068_6914
2. ATP:L-selenomethione S-adenosyltransferase (rxn03264_c0), EC 2.5.1.6, 2.4.2.13
   H2O + ATP + Selenomethionine => PPi + Phosphate + H+ + Se-Adenosylselenomethionine  (cytosol)
   Genes: MAGs_co_1366_fna60_8068_6914

S-adenosyl-L-methionine cycle II
1. ATP:L-methionine S-adenosyltransferase (rxn00126_c0), EC 2.5.1.6, 2.4.2.13
   H2O + ATP + L-Methionine => PPi + Phosphate + H+ + S-Adenosyl-L-methionine  (cytosol)
   Genes: MAGs_co_1366_fna60_8068_6914
2. ATP:L-selenomethione S-adenosyltransferase (rxn03264_c0), EC 2.5.1.6, 2.4.2.13
   H2O + ATP + Selenomethionine => PPi + Phosphate + H+ + Se-Adenosylselenomethionine  (cytosol)
   Genes: MAGs_co_1366_fna60_8068_6914

S-adenosyl-L-methionine salvage I
1. ATP:L-methionine S-adenosyltransferase (rxn00126_c0), EC 2.5.1.6, 2.4.2.13
   H2O + ATP + L-Methionine => PPi + Phosphate + H+ + S-Adenosyl-L-methionine  (cytosol)
   Genes: MAGs_co_1366_fna60_8068_6914
2. ATP:L-selenomethione S-adenosyltransferase (rxn03264_c0), EC 2.5.1.6, 2.4.2.13
   H2O + ATP + Selenomethionine => PPi + Phosphate + H+ + Se-Adenosylselenomethionine  (cytosol)
   Genes: MAGs_co_1366_fna60_8068_6914

S-adenosyl-L-methionine biosynthesis
1. ATP:L-methionine S-adenosyltransferase (rxn00126_c0), EC 2.5.1.6, 2.4.2.13
   H2O + ATP + L-Methionine => PPi + Phosphate + H+ + S-Adenosyl-L-methionine  (cytosol)
   Genes: MAGs_co_1366_fna60_8068_6914
2. ATP:L-selenomethione S-adenosyltransferase (rxn03264_c0), EC 2.5.1.6, 2.4.2.13
   H2O + ATP + Selenomethionine => PPi + Phosphate + H+ + Se-Adenosylselenomethionine  (cytosol)
   Genes: MAGs_co_1366_fna60_8068_6914

PWY-6151-GS
1. ATP:L-methionine S-adenosyltransferase (rxn00126_c0), EC 2.5.1.6, 2.4.2.13
   H2O + ATP + L-Methionine => PPi + Phosphate + H+ + S-Adenosyl-L-methionine  (cytosol)
   Genes: MAGs_co_1366_fna60_8068_6914
2. ATP:L-selenomethione S-adenosyltransferase (rxn03264_c0), EC 2.5.1.6, 2.4.2.13
   H2O + ATP + Selenomethionine => PPi + Phosphate + H+ + Se-Adenosylselenomethionine  (cytosol)
   Genes: MAGs_co_1366_fna60_8068_6914

L-isoleucine biosynthesis I (from threonine)
1. L-serine ammonia-lyase (rxn00165_c0), EC 4.3.1.17, 4.2.1.13
   L-Serine => Pyruvate + NH3  (cytosol)

2-aminoethylphosphonate degradation I
1. acetaldehyde:NAD+ oxidoreductase (CoA-acetylating) (rxn00171_c0), EC 1.2.1.10
   NAD + CoA + Acetaldehyde <=> H+ + NADH + Acetyl-CoA  (cytosol)
   Genes: MAGs_co_1366_fna122_2921_366
2. butanal:NAD+ oxidoreductase (CoA-acylating) (rxn00869_c0), EC 1.2.1.57
   NAD + CoA + Butanal <=> H+ + NADH + Butyryl-CoA  (cytosol)
   Genes: MAGs_co_1366_fna122_2939_375

2-hydroxypenta-2,4-dienoate degradation
1. acetaldehyde:NAD+ oxidoreductase (CoA-acetylating) (rxn00171_c0), EC 1.2.1.10
   NAD + CoA + Acetaldehyde <=> H+ + NADH + Acetyl-CoA  (cytosol)
   Genes: MAGs_co_1366_fna122_2921_366
2. butanal:NAD+ oxidoreductase (CoA-acylating) (rxn00869_c0), EC 1.2.1.57
   NAD + CoA + Butanal <=> H+ + NADH + Butyryl-CoA  (cytosol)
   Genes: MAGs_co_1366_fna122_2939_375

L-threonine degradation IV
1. acetaldehyde:NAD+ oxidoreductase (CoA-acetylating) (rxn00171_c0), EC 1.2.1.10
   NAD + CoA + Acetaldehyde <=> H+ + NADH + Acetyl-CoA  (cytosol)
   Genes: MAGs_co_1366_fna122_2921_366
2. butanal:NAD+ oxidoreductase (CoA-acylating) (rxn00869_c0), EC 1.2.1.57
   NAD + CoA + Butanal <=> H+ + NADH + Butyryl-CoA  (cytosol)
   Genes: MAGs_co_1366_fna122_2939_375

triethylamine degradation
1. acetaldehyde:NAD+ oxidoreductase (CoA-acetylating) (rxn00171_c0), EC 1.2.1.10
   NAD + CoA + Acetaldehyde <=> H+ + NADH + Acetyl-CoA  (cytosol)
   Genes: MAGs_co_1366_fna122_2921_366
2. butanal:NAD+ oxidoreductase (CoA-acylating) (rxn00869_c0), EC 1.2.1.57
   NAD + CoA + Butanal <=> H+ + NADH + Butyryl-CoA  (cytosol)
   Genes: MAGs_co_1366_fna122_2939_375

2-deoxy-D-ribose degradation I
1. acetaldehyde:NAD+ oxidoreductase (CoA-acetylating) (rxn00171_c0), EC 1.2.1.10
   NAD + CoA + Acetaldehyde <=> H+ + NADH + Acetyl-CoA  (cytosol)
   Genes: MAGs_co_1366_fna122_2921_366
2. butanal:NAD+ oxidoreductase (CoA-acylating) (rxn00869_c0), EC 1.2.1.57
   NAD + CoA + Butanal <=> H+ + NADH + Butyryl-CoA  (cytosol)
   Genes: MAGs_co_1366_fna122_2939_375

sulfoacetaldehyde degradation IV
1. acetaldehyde:NAD+ oxidoreductase (CoA-acetylating) (rxn00171_c0), EC 1.2.1.10
   NAD + CoA + Acetaldehyde <=> H+ + NADH + Acetyl-CoA  (cytosol)
   Genes: MAGs_co_1366_fna122_2921_366
2. butanal:NAD+ oxidoreductase (CoA-acylating) (rxn00869_c0), EC 1.2.1.57
   NAD + CoA + Butanal <=> H+ + NADH + Butyryl-CoA  (cytosol)
   Genes: MAGs_co_1366_fna122_2939_375

acetate and ATP formation from acetyl-CoA I
1. acetyl-CoA:phosphate acetyltransferase (rxn00173_c0), EC 2.3.1.8
   Phosphate + Acetyl-CoA <=> CoA + Acetylphosphate  (cytosol)
   Genes: MAGs_co_1366_fna60_3331_4323
2. ATP:acetate phosphotransferase (rxn00225_c0), EC 2.7.2.1
   ATP + Acetate <=> ADP + Acetylphosphate  (cytosol)
   Genes: MAGs_co_1366_fna60_4380_5552

sulfoacetaldehyde degradation I
1. acetyl-CoA:phosphate acetyltransferase (rxn00173_c0), EC 2.3.1.8
   Phosphate + Acetyl-CoA <=> CoA + Acetylphosphate  (cytosol)
   Genes: MAGs_co_1366_fna60_3331_4323

pyruvate fermentation to acetate II
1. acetyl-CoA:phosphate acetyltransferase (rxn00173_c0), EC 2.3.1.8
   Phosphate + Acetyl-CoA <=> CoA + Acetylphosphate  (cytosol)
   Genes: MAGs_co_1366_fna60_3331_4323
2. ATP:acetate phosphotransferase (rxn00225_c0), EC 2.7.2.1
   ATP + Acetate <=> ADP + Acetylphosphate  (cytosol)
   Genes: MAGs_co_1366_fna60_4380_5552

sulfolactate degradation II
1. acetyl-CoA:phosphate acetyltransferase (rxn00173_c0), EC 2.3.1.8
   Phosphate + Acetyl-CoA <=> CoA + Acetylphosphate  (cytosol)
   Genes: MAGs_co_1366_fna60_3331_4323

ammonia assimilation cycle III
1. L-Glutamine amidohydrolase (rxn00189_c0), EC 3.5.1.38, 3.5.1.2
   H2O + L-Glutamine => NH3 + L-Glutamate  (cytosol)
2. D-Glutamine amidohydrolase (rxn01153_c0), EC 3.5.1.38, 3.5.1.2
   H2O + D-Glutamine => NH3 + D-Glutamate  (cytosol)

L-glutamine degradation I
1. L-Glutamine amidohydrolase (rxn00189_c0), EC 3.5.1.38, 3.5.1.2
   H2O + L-Glutamine => NH3 + L-Glutamate  (cytosol)
2. D-Glutamine amidohydrolase (rxn01153_c0), EC 3.5.1.38, 3.5.1.2
   H2O + D-Glutamine => NH3 + D-Glutamate  (cytosol)

L-glutamate biosynthesis I
1. L-Glutamine amidohydrolase (rxn00189_c0), EC 3.5.1.38, 3.5.1.2
   H2O + L-Glutamine => NH3 + L-Glutamate  (cytosol)
2. D-Glutamine amidohydrolase (rxn01153_c0), EC 3.5.1.38, 3.5.1.2
   H2O + D-Glutamine => NH3 + D-Glutamate  (cytosol)

trans-4-hydroxy-L-proline degradation II
1. 2,5-dioxopentanoate:NADP+ 5-oxidoreductase (rxn00196_c0), EC 1.2.1.3, 1.1.1.70
   H2O + NADP + 2,5-Dioxopentanoate <=> 2 H+ + NADPH + 2-Oxoglutarate  (cytosol)
   Genes: MAGs_co_1366_fna122_2969_369

L-arabinose degradation III
1. 2,5-dioxopentanoate:NADP+ 5-oxidoreductase (rxn00196_c0), EC 1.2.1.3, 1.1.1.70
   H2O + NADP + 2,5-Dioxopentanoate <=> 2 H+ + NADPH + 2-Oxoglutarate  (cytosol)
   Genes: MAGs_co_1366_fna122_2969_369

D-galacturonate degradation II
1. 2,5-dioxopentanoate:NADP+ 5-oxidoreductase (rxn00196_c0), EC 1.2.1.3, 1.1.1.70
   H2O + NADP + 2,5-Dioxopentanoate <=> 2 H+ + NADPH + 2-Oxoglutarate  (cytosol)
   Genes: MAGs_co_1366_fna122_2969_369

D-galactarate degradation II
1. 2,5-dioxopentanoate:NADP+ 5-oxidoreductase (rxn00196_c0), EC 1.2.1.3, 1.1.1.70
   H2O + NADP + 2,5-Dioxopentanoate <=> 2 H+ + NADPH + 2-Oxoglutarate  (cytosol)
   Genes: MAGs_co_1366_fna122_2969_369

D-glucarate degradation II
1. 2,5-dioxopentanoate:NADP+ 5-oxidoreductase (rxn00196_c0), EC 1.2.1.3, 1.1.1.70
   H2O + NADP + 2,5-Dioxopentanoate <=> 2 H+ + NADPH + 2-Oxoglutarate  (cytosol)
   Genes: MAGs_co_1366_fna122_2969_369

D-glucuronate degradation II
1. 2,5-dioxopentanoate:NADP+ 5-oxidoreductase (rxn00196_c0), EC 1.2.1.3, 1.1.1.70
   H2O + NADP + 2,5-Dioxopentanoate <=> 2 H+ + NADPH + 2-Oxoglutarate  (cytosol)
   Genes: MAGs_co_1366_fna122_2969_369

L-lyxonate degradation
1. 2,5-dioxopentanoate:NADP+ 5-oxidoreductase (rxn00196_c0), EC 1.2.1.3, 1.1.1.70
   H2O + NADP + 2,5-Dioxopentanoate <=> 2 H+ + NADPH + 2-Oxoglutarate  (cytosol)
   Genes: MAGs_co_1366_fna122_2969_369

D-xylose degradation V
1. 2,5-dioxopentanoate:NADP+ 5-oxidoreductase (rxn00196_c0), EC 1.2.1.3, 1.1.1.70
   H2O + NADP + 2,5-Dioxopentanoate <=> 2 H+ + NADPH + 2-Oxoglutarate  (cytosol)
   Genes: MAGs_co_1366_fna122_2969_369

oxalate degradation IV
1. oxalate:oxygen oxidoreductase (rxn00204_c0), EC 1.2.3.4
   2 H+ + O2 + Oxalate => 2 CO2 + H2O2  (cytosol)
   Genes: MAGs_co_1366_fna11_17375_18796

UDP-alpha-D-glucuronate biosynthesis (from UDP-glucose)
1. UDP-glucose:NAD+ 6-oxidoreductase (rxn00211_c0), EC 1.1.1.22
   H2O + 2 NAD + UDP-glucose <=> 3 H+ + 2 NADH + UDPglucuronate  (cytosol)
   Genes: MAGs_co_1366_fna113_1712_417 or MAGs_co_1366_fna211_982_2256

teichuronic acid biosynthesis (B. subtilis 168)
1. UDP-glucose:NAD+ 6-oxidoreductase (rxn00211_c0), EC 1.1.1.22
   H2O + 2 NAD + UDP-glucose <=> 3 H+ + 2 NADH + UDPglucuronate  (cytosol)
   Genes: MAGs_co_1366_fna113_1712_417 or MAGs_co_1366_fna211_982_2256
2. UDP-N-acetyl-D-glucosamine 4-epimerase (rxn00295_c0), EC 5.1.3.2
   UDP-N-acetylglucosamine <=> UDP-N-acetyl-D-galactosamine  (cytosol)
   Genes: MAGs_co_1366_fna227_1469_492

purine nucleobases degradation I (anaerobic)
1. ATP:acetate phosphotransferase (rxn00225_c0), EC 2.7.2.1
   ATP + Acetate <=> ADP + Acetylphosphate  (cytosol)
   Genes: MAGs_co_1366_fna60_4380_5552
2. 5,10-Methenyltetrahydrofolate 5-hydrolase(decyclizing) (rxn01211_c0), EC 3.5.4.9
   H2O + 5-10-Methenyltetrahydrofolate <=> H+ + 10-Formyltetrahydrofolate  (cytosol)
   Genes: MAGs_co_1366_fna17_11149_10280

glycine degradation (Stickland reaction)
1. ATP:acetate phosphotransferase (rxn00225_c0), EC 2.7.2.1
   ATP + Acetate <=> ADP + Acetylphosphate  (cytosol)
   Genes: MAGs_co_1366_fna60_4380_5552

L-alanine degradation I
1. alanine racemase (rxn00283_c0), EC 5.1.1.10, 5.1.1.1
   L-Alanine <=> D-Alanine  (cytosol)
   Genes: MAGs_co_1366_fna64_1236_151

ansatrienin biosynthesis
1. alanine racemase (rxn00283_c0), EC 5.1.1.10, 5.1.1.1
   L-Alanine <=> D-Alanine  (cytosol)
   Genes: MAGs_co_1366_fna64_1236_151

PWY-8072
1. alanine racemase (rxn00283_c0), EC 5.1.1.10, 5.1.1.1
   L-Alanine <=> D-Alanine  (cytosol)
   Genes: MAGs_co_1366_fna64_1236_151

UDP-N-acetyl-D-galactosamine biosynthesis I
1. UDP-N-acetyl-D-glucosamine 4-epimerase (rxn00295_c0), EC 5.1.3.2
   UDP-N-acetylglucosamine <=> UDP-N-acetyl-D-galactosamine  (cytosol)
   Genes: MAGs_co_1366_fna227_1469_492

aminopropylcadaverine biosynthesis
1. L-lysine carboxy-lyase (cadaverine-forming) (rxn00322_c0), EC 4.1.1.18
   H+ + L-Lysine => CO2 + Cadaverine  (cytosol)
   Genes: MAGs_co_1366_fna38_4066_6345

PWY0-1601
1. L-lysine carboxy-lyase (cadaverine-forming) (rxn00322_c0), EC 4.1.1.18
   H+ + L-Lysine => CO2 + Cadaverine  (cytosol)
   Genes: MAGs_co_1366_fna38_4066_6345

desferrioxamine E biosynthesis
1. L-lysine carboxy-lyase (cadaverine-forming) (rxn00322_c0), EC 4.1.1.18
   H+ + L-Lysine => CO2 + Cadaverine  (cytosol)
   Genes: MAGs_co_1366_fna38_4066_6345

desferrioxamine B biosynthesis
1. L-lysine carboxy-lyase (cadaverine-forming) (rxn00322_c0), EC 4.1.1.18
   H+ + L-Lysine => CO2 + Cadaverine  (cytosol)
   Genes: MAGs_co_1366_fna38_4066_6345

bisucaberin biosynthesis
1. L-lysine carboxy-lyase (cadaverine-forming) (rxn00322_c0), EC 4.1.1.18
   H+ + L-Lysine => CO2 + Cadaverine  (cytosol)
   Genes: MAGs_co_1366_fna38_4066_6345

L-arginine degradation IV (arginine decarboxylase/agmatine deiminase pathway)
1. L-arginine carboxy-lyase (agmatine-forming) (rxn00405_c0), EC 4.1.1.19
   H+ + L-Arginine => CO2 + Agmatine  (cytosol)
   Genes: MAGs_co_1366_fna18_5629_6204 or MAGs_co_1366_fna38_4081_6342

arginine dependent acid resistance
1. L-arginine carboxy-lyase (agmatine-forming) (rxn00405_c0), EC 4.1.1.19
   H+ + L-Arginine => CO2 + Agmatine  (cytosol)
   Genes: MAGs_co_1366_fna18_5629_6204 or MAGs_co_1366_fna38_4081_6342

L-arginine degradation III (arginine decarboxylase/agmatinase pathway)
1. L-arginine carboxy-lyase (agmatine-forming) (rxn00405_c0), EC 4.1.1.19
   H+ + L-Arginine => CO2 + Agmatine  (cytosol)
   Genes: MAGs_co_1366_fna18_5629_6204 or MAGs_co_1366_fna38_4081_6342

putrescine biosynthesis I
1. L-arginine carboxy-lyase (agmatine-forming) (rxn00405_c0), EC 4.1.1.19
   H+ + L-Arginine => CO2 + Agmatine  (cytosol)
   Genes: MAGs_co_1366_fna18_5629_6204 or MAGs_co_1366_fna38_4081_6342

putrescine biosynthesis II
1. L-arginine carboxy-lyase (agmatine-forming) (rxn00405_c0), EC 4.1.1.19
   H+ + L-Arginine => CO2 + Agmatine  (cytosol)
   Genes: MAGs_co_1366_fna18_5629_6204 or MAGs_co_1366_fna38_4081_6342

spermidine biosynthesis III
1. L-arginine carboxy-lyase (agmatine-forming) (rxn00405_c0), EC 4.1.1.19
   H+ + L-Arginine => CO2 + Agmatine  (cytosol)
   Genes: MAGs_co_1366_fna18_5629_6204 or MAGs_co_1366_fna38_4081_6342

staphyloxanthin biosynthesis
1. Farnesyl-diphosphate:farnesyl-diphosphate farnesyltransferase (rxn00498_c0), EC 2.5.1.21
   2 Farnesyldiphosphate => PPi + H+ + Presqualene diphosphate  (cytosol)
   Genes: MAGs_co_1366_fna68_6174_7016

4,4'-diapolycopenedioate biosynthesis
1. Farnesyl-diphosphate:farnesyl-diphosphate farnesyltransferase (rxn00498_c0), EC 2.5.1.21
   2 Farnesyldiphosphate => PPi + H+ + Presqualene diphosphate  (cytosol)
   Genes: MAGs_co_1366_fna68_6174_7016

pyruvate fermentation to lactate
1. (S)-Lactate:NAD+ oxidoreductase (rxn00499_c0), EC 1.1.1.27
   NAD + L-Lactate <=> H+ + Pyruvate + NADH  (cytosol)
   Genes: MAGs_co_1366_fna256_20_919 or MAGs_co_1366_fna34_3394_2489
2. 3-Mercaptolactate:NAD+ oxidoreductase (rxn02228_c0), EC 1.1.1.27
   NAD + 3-Mercaptolactate <=> H+ + NADH + Mercaptopyruvate  (cytosol)
   Genes: MAGs_co_1366_fna256_20_919 or MAGs_co_1366_fna34_3394_2489

PWY-8086-GS
1. (S)-Lactate:NAD+ oxidoreductase (rxn00499_c0), EC 1.1.1.27
   NAD + L-Lactate <=> H+ + Pyruvate + NADH  (cytosol)
   Genes: MAGs_co_1366_fna256_20_919 or MAGs_co_1366_fna34_3394_2489
2. 3-Mercaptolactate:NAD+ oxidoreductase (rxn02228_c0), EC 1.1.1.27
   NAD + 3-Mercaptolactate <=> H+ + NADH + Mercaptopyruvate  (cytosol)
   Genes: MAGs_co_1366_fna256_20_919 or MAGs_co_1366_fna34_3394_2489

jadomycin biosynthesis
1. Acetyl-CoA:carbon-dioxide ligase (ADP-forming) (rxn00533_c0), EC 6.4.1.2
   ATP + Acetyl-CoA + H2CO3 => Phosphate + H+ + ADP + Malonyl-CoA  (cytosol)
   Genes: MAGs_co_1366_fna7_11975_12910 and MAGs_co_1366_fna7_14939_15790

L-cysteine biosynthesis III (from L-homocysteine)
1. L-Cysteine hydrogen-sulfide-lyase (deaminating; pyruvate-forming) (rxn00566_c0), EC 4.4.1.1, 4.4.1.28
   H2O + L-Cysteine => H+ + Pyruvate + NH3 + H2S  (cytosol)
   Genes: MAGs_co_1366_fna46_2885_3808

L-methionine biosynthesis I
1. L-Cysteine hydrogen-sulfide-lyase (deaminating; pyruvate-forming) (rxn00566_c0), EC 4.4.1.1, 4.4.1.28
   H2O + L-Cysteine => H+ + Pyruvate + NH3 + H2S  (cytosol)
   Genes: MAGs_co_1366_fna46_2885_3808

L-cysteine degradation II
1. L-Cysteine hydrogen-sulfide-lyase (deaminating; pyruvate-forming) (rxn00566_c0), EC 4.4.1.1, 4.4.1.28
   H2O + L-Cysteine => H+ + Pyruvate + NH3 + H2S  (cytosol)
   Genes: MAGs_co_1366_fna46_2885_3808

S-(6-hydroxy-4-methylhexan-4-yl)-L-cysteinylglycine degradation
1. L-Cysteine hydrogen-sulfide-lyase (deaminating; pyruvate-forming) (rxn00566_c0), EC 4.4.1.1, 4.4.1.28
   H2O + L-Cysteine => H+ + Pyruvate + NH3 + H2S  (cytosol)
   Genes: MAGs_co_1366_fna46_2885_3808

CDP-diacylglycerol biosynthesis II
1. sn-Glycerol-3-phosphate:NAD+ 2-oxidoreductase (rxn00611_c0), EC 1.1.1.94
   H+ + NADH + Glycerone-phosphate => NAD + Glycerol-3-phosphate  (cytosol)
   Genes: MAGs_co_1366_fna43_5851_6768
2. sn-Glycerol-3-phosphate:NADP+ 2-oxidoreductase (rxn00612_c0), EC 1.1.1.94
   H+ + NADPH + Glycerone-phosphate => NADP + Glycerol-3-phosphate  (cytosol)
   Genes: MAGs_co_1366_fna43_5851_6768

CDP-diacylglycerol biosynthesis I
1. sn-Glycerol-3-phosphate:NAD+ 2-oxidoreductase (rxn00611_c0), EC 1.1.1.94
   H+ + NADH + Glycerone-phosphate => NAD + Glycerol-3-phosphate  (cytosol)
   Genes: MAGs_co_1366_fna43_5851_6768
2. sn-Glycerol-3-phosphate:NADP+ 2-oxidoreductase (rxn00612_c0), EC 1.1.1.94
   H+ + NADPH + Glycerone-phosphate => NADP + Glycerol-3-phosphate  (cytosol)
   Genes: MAGs_co_1366_fna43_5851_6768

CDP-diacylglycerol biosynthesis III
1. sn-Glycerol-3-phosphate:NAD+ 2-oxidoreductase (rxn00611_c0), EC 1.1.1.94
   H+ + NADH + Glycerone-phosphate => NAD + Glycerol-3-phosphate  (cytosol)
   Genes: MAGs_co_1366_fna43_5851_6768
2. sn-Glycerol-3-phosphate:NADP+ 2-oxidoreductase (rxn00612_c0), EC 1.1.1.94
   H+ + NADPH + Glycerone-phosphate => NADP + Glycerol-3-phosphate  (cytosol)
   Genes: MAGs_co_1366_fna43_5851_6768

GDP-N-formyl-alpha-D-perosamine biosynthesis
1. GDP-mannose 4,6-hydro-lyase (GDP-4-dehydro-6-deoxy-D-mannose-forming) (rxn00642_c0), EC 4.2.1.47
   GDP-mannose => H2O + GDP-4-dehydro-D-rhamnose  (cytosol)
   Genes: MAGs_co_1366_fna32_1308_247

GDP-6-deoxy-D-talose biosynthesis
1. GDP-mannose 4,6-hydro-lyase (GDP-4-dehydro-6-deoxy-D-mannose-forming) (rxn00642_c0), EC 4.2.1.47
   GDP-mannose => H2O + GDP-4-dehydro-D-rhamnose  (cytosol)
   Genes: MAGs_co_1366_fna32_1308_247

GDP-D-perosamine biosynthesis
1. GDP-mannose 4,6-hydro-lyase (GDP-4-dehydro-6-deoxy-D-mannose-forming) (rxn00642_c0), EC 4.2.1.47
   GDP-mannose => H2O + GDP-4-dehydro-D-rhamnose  (cytosol)
   Genes: MAGs_co_1366_fna32_1308_247

GDP-L-colitose biosynthesis
1. GDP-mannose 4,6-hydro-lyase (GDP-4-dehydro-6-deoxy-D-mannose-forming) (rxn00642_c0), EC 4.2.1.47
   GDP-mannose => H2O + GDP-4-dehydro-D-rhamnose  (cytosol)
   Genes: MAGs_co_1366_fna32_1308_247

GDP-L-fucose biosynthesis I (from GDP-D-mannose)
1. GDP-mannose 4,6-hydro-lyase (GDP-4-dehydro-6-deoxy-D-mannose-forming) (rxn00642_c0), EC 4.2.1.47
   GDP-mannose => H2O + GDP-4-dehydro-D-rhamnose  (cytosol)
   Genes: MAGs_co_1366_fna32_1308_247

GDP-mycosamine biosynthesis
1. GDP-mannose 4,6-hydro-lyase (GDP-4-dehydro-6-deoxy-D-mannose-forming) (rxn00642_c0), EC 4.2.1.47
   GDP-mannose => H2O + GDP-4-dehydro-D-rhamnose  (cytosol)
   Genes: MAGs_co_1366_fna32_1308_247

PWY-8225
1. GDP-mannose 4,6-hydro-lyase (GDP-4-dehydro-6-deoxy-D-mannose-forming) (rxn00642_c0), EC 4.2.1.47
   GDP-mannose => H2O + GDP-4-dehydro-D-rhamnose  (cytosol)
   Genes: MAGs_co_1366_fna32_1308_247

muropeptide degradation
1. L-cysteinylglycine dipeptidase (rxn00650_c0), EC 3.4.11.1, 3.4.1.1
   H2O + Cys-Gly => L-Cysteine + Glycine  (cytosol)
   Genes: MAGs_co_1366_fna76_7057_5933

PWY3
1. L-cysteinylglycine dipeptidase (rxn00650_c0), EC 3.4.11.1, 3.4.1.1
   H2O + Cys-Gly => L-Cysteine + Glycine  (cytosol)
   Genes: MAGs_co_1366_fna76_7057_5933
2. rxn12003 (rxn12003_c0), EC 3.4.11.1, 3.4.1.1
   H2O + R-S-Cysteinylglycine <=> H+ + Glycine + R-S-Alanine  (cytosol)
   Genes: MAGs_co_1366_fna76_7057_5933

putrescine degradation I
1. 3-aminopropanal:NAD+ oxidoreductase (rxn00653_c0), EC 1.2.1.3, 1.1.1.70
   2 H+ + NADH + beta-Alanine <=> H2O + NAD + 3-Aminopropanal  (cytosol)
   Genes: MAGs_co_1366_fna122_2969_369
2. 4-aminobutanal:NAD+ 1-oxidoreductase (rxn01851_c0), EC 1.2.1.3, 1.1.1.70
   H2O + NAD + 4-Aminobutanal => 2 H+ + NADH + GABA  (cytosol)
   Genes: MAGs_co_1366_fna122_2969_369

putrescine degradation IV
1. 3-aminopropanal:NAD+ oxidoreductase (rxn00653_c0), EC 1.2.1.3, 1.1.1.70
   2 H+ + NADH + beta-Alanine <=> H2O + NAD + 3-Aminopropanal  (cytosol)
   Genes: MAGs_co_1366_fna122_2969_369
2. 4-aminobutanal:NAD+ 1-oxidoreductase (rxn01851_c0), EC 1.2.1.3, 1.1.1.70
   H2O + NAD + 4-Aminobutanal => 2 H+ + NADH + GABA  (cytosol)
   Genes: MAGs_co_1366_fna122_2969_369

putrescine degradation V
1. 3-aminopropanal:NAD+ oxidoreductase (rxn00653_c0), EC 1.2.1.3, 1.1.1.70
   2 H+ + NADH + beta-Alanine <=> H2O + NAD + 3-Aminopropanal  (cytosol)
   Genes: MAGs_co_1366_fna122_2969_369
2. 4-aminobutanal:NAD+ 1-oxidoreductase (rxn01851_c0), EC 1.2.1.3, 1.1.1.70
   H2O + NAD + 4-Aminobutanal => 2 H+ + NADH + GABA  (cytosol)
   Genes: MAGs_co_1366_fna122_2969_369

glycine biosynthesis I
1. 5,10-Methylenetetrahydrofolate:glycine hydroxymethyltransferase (rxn00692_c0), EC 2.1.2.1
   H2O + Glycine + 5-10-Methylenetetrahydrofolate <=> L-Serine + Tetrahydrofolate  (cytosol)
   Genes: MAGs_co_1366_fna39_7365_8639
2. 5,10-methylenetetrahydromethanopterin:glycine hydroxymethyltransferase (rxn15964_c0), EC 2.1.2.1
   L-Serine + H4MPT => H2O + Glycine + 5,10-Methylenetetrahydromethanopterin  (cytosol)
   Genes: MAGs_co_1366_fna39_7365_8639 Closed in the default model.

folate polyglutamylation
1. 5,10-Methylenetetrahydrofolate:glycine hydroxymethyltransferase (rxn00692_c0), EC 2.1.2.1
   H2O + Glycine + 5-10-Methylenetetrahydrofolate <=> L-Serine + Tetrahydrofolate  (cytosol)
   Genes: MAGs_co_1366_fna39_7365_8639
2. 5,10-methylenetetrahydromethanopterin:glycine hydroxymethyltransferase (rxn15964_c0), EC 2.1.2.1
   L-Serine + H4MPT => H2O + Glycine + 5,10-Methylenetetrahydromethanopterin  (cytosol)
   Genes: MAGs_co_1366_fna39_7365_8639 Closed in the default model.

glycerophosphodiester degradation
1. sn-Glycero-3-phosphocholine glycerophosphohydrolase (rxn00758_c0), EC 3.1.4.2
   H2O + Glycerophosphocholine => H+ + Glycerol-3-phosphate + Choline  (cytosol)
   Genes: MAGs_co_1366_fna9_8894_10645
2. sn-Glycero-3-phosphoethanolamine glycerophosphohydrolase (rxn01073_c0), EC 3.1.4.2
   H2O + Glycerophosphoethanolamine => H+ + Glycerol-3-phosphate + Aminoethanol  (cytosol)
   Genes: MAGs_co_1366_fna9_8894_10645

phosphatidylcholine resynthesis via glycerophosphocholine
1. sn-Glycero-3-phosphocholine glycerophosphohydrolase (rxn00758_c0), EC 3.1.4.2
   H2O + Glycerophosphocholine => H+ + Glycerol-3-phosphate + Choline  (cytosol)
   Genes: MAGs_co_1366_fna9_8894_10645
2. sn-Glycero-3-phosphoethanolamine glycerophosphohydrolase (rxn01073_c0), EC 3.1.4.2
   H2O + Glycerophosphoethanolamine => H+ + Glycerol-3-phosphate + Aminoethanol  (cytosol)
   Genes: MAGs_co_1366_fna9_8894_10645

4-oxopentanoate degradation
1. Butanoate:CoA ligase (AMP-forming) (rxn00873_c0), EC 6.2.1.3
   ATP + CoA + Butyrate => PPi + H+ + AMP + Butyryl-CoA  (cytosol)

AC-BUT-COATRANS
1. Butanoyl-CoA:acetate CoA-transferase (rxn00875_c0), EC 2.8.3.1, 2.8.3.8
   Acetate + Butyryl-CoA <=> Acetyl-CoA + Butyrate  (cytosol)
   Genes: MAGs_co_1366_fna19_13245_13877 and MAGs_co_1366_fna19_13894_14535

reductive acetyl coenzyme A pathway I (homoacetogenic bacteria)
1. 5,10-methylenetetrahydrofolate:NADP+ oxidoreductase (rxn00907_c0), EC 1.5.1.5
   NADP + 5-10-Methylenetetrahydrofolate <=> NADPH + 5-10-Methenyltetrahydrofolate  (cytosol)
   Genes: MAGs_co_1366_fna17_11149_10280
2. 5,10-Methenyltetrahydrofolate 5-hydrolase(decyclizing) (rxn01211_c0), EC 3.5.4.9
   H2O + 5-10-Methenyltetrahydrofolate <=> H+ + 10-Formyltetrahydrofolate  (cytosol)
   Genes: MAGs_co_1366_fna17_11149_10280

formate assimilation into 5,10-methylenetetrahydrofolate
1. 5,10-methylenetetrahydrofolate:NADP+ oxidoreductase (rxn00907_c0), EC 1.5.1.5
   NADP + 5-10-Methylenetetrahydrofolate <=> NADPH + 5-10-Methenyltetrahydrofolate  (cytosol)
   Genes: MAGs_co_1366_fna17_11149_10280
2. 5,10-Methenyltetrahydrofolate 5-hydrolase(decyclizing) (rxn01211_c0), EC 3.5.4.9
   H2O + 5-10-Methenyltetrahydrofolate <=> H+ + 10-Formyltetrahydrofolate  (cytosol)
   Genes: MAGs_co_1366_fna17_11149_10280

formaldehyde oxidation VII (THF pathway)
1. 5,10-methylenetetrahydrofolate:NADP+ oxidoreductase (rxn00907_c0), EC 1.5.1.5
   NADP + 5-10-Methylenetetrahydrofolate <=> NADPH + 5-10-Methenyltetrahydrofolate  (cytosol)
   Genes: MAGs_co_1366_fna17_11149_10280
2. 5,10-Methenyltetrahydrofolate 5-hydrolase(decyclizing) (rxn01211_c0), EC 3.5.4.9
   H2O + 5-10-Methenyltetrahydrofolate <=> H+ + 10-Formyltetrahydrofolate  (cytosol)
   Genes: MAGs_co_1366_fna17_11149_10280

LWP-GS
1. 5,10-methylenetetrahydrofolate:NADP+ oxidoreductase (rxn00907_c0), EC 1.5.1.5
   NADP + 5-10-Methylenetetrahydrofolate <=> NADPH + 5-10-Methenyltetrahydrofolate  (cytosol)
   Genes: MAGs_co_1366_fna17_11149_10280
2. 5,10-Methenyltetrahydrofolate 5-hydrolase(decyclizing) (rxn01211_c0), EC 3.5.4.9
   H2O + 5-10-Methenyltetrahydrofolate <=> H+ + 10-Formyltetrahydrofolate  (cytosol)
   Genes: MAGs_co_1366_fna17_11149_10280